# Dioxin degradation - Campylobacter lari CCUG 22395
KEGG pathway clq00621
Organism: Campylobacter lari CCUG 22395 (Prokaryotes > Bacteria > Campylobacterota > Campylobacter)
Genes are placed on KEGG's reference pathway by orthology. The organism may not use every step.
Class: Metabolism > Xenobiotics biodegradation and metabolism

[Reactions]
  4-Hydroxy-2-oxopentanoate => Pyruvate + Acetaldehyde. Acetaldehyde + Pyruvate <=> 4-Hydroxy-2-oxopentanoate (R00750, EC 4.1.3.39). Catalysed by 4-hydroxy 2-oxovalerate aldolase: UPTC4110_0311.
  2-Hydroxymuconate <=> gamma-Oxalocrotonate (R03966, EC 5.3.2.6). Catalysed by 4-oxalocrotonate tautomerase: UPTC4110_1381.
